One carbon pool by folate in an organism or community that the file does not name
Subsystem of Streptococcus_67 (cgj-tang/MAMBO_MCMC_run), a genome-scale metabolic model of an organism or community that the file does not name. It holds 8 reactions and 6 genes.
The model file names no subsystems; reactions are grouped by the subsystem or pathway that their identifiers have in BiGG, VMH, KEGG or MetaCyc, so a group may be only a fragment of its pathway.

reaction | equation | compartment | EC | gene rule | PMID
5-methyltetrahydrofolate:NADP+ oxidoreductase | NADP + 5-Methyltetrahydrofolate ⇌ NADPH + H+ + 5-10-Methylenetetrahydrofolate | cytosol_0 | 1.5.1.20 | kb|g.2790.peg.81 | -
5-methyltetrahydrofolate:NAD+ oxidoreductase | NAD + 5-Methyltetrahydrofolate ⇌ NADH + H+ + 5-10-Methylenetetrahydrofolate | cytosol_0 | 1.5.1.20 | kb|g.2790.peg.81 | -
5,10-methylenetetrahydrofolate:NADP+ oxidoreductase | NADP + 5-10-Methylenetetrahydrofolate ⇌ NADPH + 5-10-Methenyltetrahydrofolate | cytosol_0 | 1.5.1.5 | (kb|g.2790.peg.1218) and (kb|g.2790.peg.1218) | -
5,10-Methenyltetrahydrofolate 5-hydrolase(decyclizing) | H2O + 5-10-Methenyltetrahydrofolate ⇌ H+ + 10-Formyltetrahydrofolate | cytosol_0 | 3.5.4.9 | ((kb|g.2790.peg.1218) and (kb|g.2790.peg.1218)) or (kb|g.2790.peg.581) | -
Formate:tetrahydrofolate ligase (ADP-forming) | ATP + Formate + Tetrahydrofolate ⇌ ADP + Phosphate + 10-Formyltetrahydrofolate | cytosol_0 | 6.3.4.3 | kb|g.2790.peg.581 | -
5-Formyltetrahydrofolate cyclo-ligase (ADP-forming) | ATP + 5-Formyltetrahydrofolate → ADP + Phosphate + 5-10-Methenyltetrahydrofolate | cytosol_0 | 6.3.3.2 | kb|g.2790.peg.954 | -
5,6,7,8-Tetrahydrofolate:NADP+ oxidoreductase | NADP + Tetrahydrofolate ⇌ NADPH + H+ + Dihydrofolate | cytosol_0 | 1.5.1.3 | (kb|g.2790.peg.1708) or (kb|g.2790.peg.890) | -
Dihydrofolate:NADP+ oxidoreductase | NADP + Dihydrofolate ⇌ NADPH + H+ + Folate | cytosol_0 | 1.5.1.3 | (kb|g.2790.peg.1708) or (kb|g.2790.peg.890) | -

Genes: kb|g.2790.peg.81, kb|g.2790.peg.581, kb|g.2790.peg.1218, kb|g.2790.peg.1708, kb|g.2790.peg.890, kb|g.2790.peg.954